Oxford Tomato Core Model (corihart/Thesis_code): ascorbate glutathione cycle
Organism: an organism or community that the file does not name
10 reactions.

1. 1.8.5.1-RXN:Glutathione dehydrogenase (ascorbate)
   2 GLUTATHIONE + L-DEHYDRO-ASCORBATE => 0.09 H+ + 0.09 OXIDIZED-GLUTATHIONE + ASCORBATE + 0.91 OXIDIZED-GLUTATHIONE  (m_00)

2. 1.8.5.1-RXN:Glutathione dehydrogenase (ascorbate)
   2 GLUTATHIONE + L-DEHYDRO-ASCORBATE => 0.09 OXIDIZED-GLUTATHIONE + 0.91 OXIDIZED-GLUTATHIONE + 0.09 H+ + ASCORBATE  (m_12)

3. RXN-3522:NIL, EC 1.6.5.4
   H+ + NADPH + 2 CPD-318 => NADP + 2 ASCORBATE  (p_00)

4. RXN-3521:NIL, EC 1.11.1.11
   HYDROGEN-PEROXIDE + 2 ASCORBATE => 2 CPD-318 + 2 H2O  (p_00)

5. RXN-3523:NIL
   2 CPD-318 => L-DEHYDRO-ASCORBATE + ASCORBATE  (p_00)

6. 1.8.5.1-RXN:Glutathione dehydrogenase (ascorbate)
   2 GLUTATHIONE + L-DEHYDRO-ASCORBATE => 0.09 OXIDIZED-GLUTATHIONE + ASCORBATE + 0.91 OXIDIZED-GLUTATHIONE + 0.09 H+  (p_00)

7. RXN-3522:NIL, EC 1.6.5.4
   2 CPD-318 + H+ + NADPH => NADP + 2 ASCORBATE  (p_12)

8. RXN-3521:NIL, EC 1.11.1.11
   HYDROGEN-PEROXIDE + 2 ASCORBATE => 2 CPD-318 + 2 H2O  (p_12)

9. RXN-3523:NIL
   2 CPD-318 => L-DEHYDRO-ASCORBATE + ASCORBATE  (p_12)

10. 1.8.5.1-RXN:Glutathione dehydrogenase (ascorbate)
   2 GLUTATHIONE + L-DEHYDRO-ASCORBATE => 0.09 OXIDIZED-GLUTATHIONE + 0.91 OXIDIZED-GLUTATHIONE + ASCORBATE + 0.09 H+  (p_12)